One subsystem of Lactobacillus agilis strain UMNLA2 (Tjmoutinho/Lactobacillus), a genome-scale metabolic model of Ligilactobacillus agilis: 4 reactions and 4 genes.
The model file names no subsystems; reactions are grouped by the subsystem or pathway that their identifiers have in BiGG, VMH, KEGG or MetaCyc, so a group may be only a fragment of its pathway.

1. Palmitoyl-CoA:retinol O-acyltransferase, EC 2.3.1.76
   Palmitoyl-CoA + Retinol <-> CoA + Retinol palmitate  (cytosol)
   Genes: 1601_._15_._peg_._1180

2. Acyl-CoA:retinol O-acyltransferase, EC 2.3.1.76
   Retinol + Acyl-CoA <-> CoA + H+ + Retinyl ester  (cytosol)
   Genes: 1601_._15_._peg_._1180

3. Retinol:NAD+ oxidoreductase, EC 1.1.1.1, 1.1.1.105
   NAD + Retinol <-> NADH + H+ + Retinal  (cytosol)
   Genes: 1601_._15_._peg_._1253 or 1601_._15_._peg_._14 or 1601_._15_._peg_._531

4. Palmitoyl-CoA:retinol O-acyltransferase, EC 2.3.1.76
   Palmitoyl-CoA + 11-cis-Retinol <-> CoA + 11-cis-Retinyl palmitate  (cytosol)
   Genes: 1601_._15_._peg_._1180

Subsystem: Retinol metabolism